pyruvate fermentation to ethanol II in an organism or community that the file does not name
Subsystem of filtered-Reactions.tbl (DriesClose/Validation-PaRMMoSaHN), a genome-scale metabolic model of an organism or community that the file does not name. It holds 17 reactions and 4 genes.

- NAD + Ethanol <=> H+ + NADH + Acetaldehyde in the cytosol. Ethanol:NAD+ oxidoreductase (EC 1.1.1.1), encoded by HFBJIN_01535.
- NAD + Glycerol <=> H+ + NADH + D-Glyceraldehyde in the cytosol. Glycerol:NAD+ oxidoreductase (EC 1.1.1.1), encoded by HFBJIN_01535 or HFBJIN_19080.
- NAD + Retinol <=> H+ + NADH + Retinal in the cytosol. Retinol:NAD+ oxidoreductase (EC 1.1.1.1), encoded by HFBJIN_01535.
- H+ + NADH + Propanal <=> NAD + Optal in the cytosol. Propane-1,3-diol:NAD+ 1-oxidoreductase (EC 1.1.1.1), encoded by HFBJIN_01535 or HFBJIN_10030 or HFBJIN_23140.
- NAD + 2-phenylethanol <=> H+ + NADH + alpha-Tolualdehyde in the cytosol. Phenylethylalcohol:NAD+ oxidoreductase (EC 1.1.1.1), encoded by HFBJIN_01535.
- NAD + Tyrosol <=> H+ + NADH + 4-Hydroxyphenylacetaldehyde in the cytosol. 4-Hydroxyphenylethanol:NAD+ oxidoreductase (EC 1.1.1.1), encoded by HFBJIN_01535.
- NAD + 5beta-Cholestane-3alpha,7alpha,26-triol <=> H+ + NADH + 3alpha,7alpha-Dihydroxy-5beta-cholestan-26-al in the cytosol. rxn03282 (EC 1.1.1.1), encoded by HFBJIN_01535.
- NAD + 3,4-Dihydroxyphenylethyleneglycol <=> H+ + NADH + 3,4-Dihydroxymandelaldehyde in the cytosol. 3,4-Dihydroxyphenylethyleneglycol:NAD+ oxidoreductase (EC 1.1.1.1), encoded by HFBJIN_01535.
- NAD + Isoamyl alcohol <=> H+ + NADH + 3-Methylbutanal in the cytosol. 3-Methylbutanol:NAD(P) oxidoreductase (EC 1.1.1.1), encoded by HFBJIN_01535.
- NAD + 1-Naphthalenemethanol <=> H+ + NADH + 1-Naphthaldehyde in the cytosol. 1-hydroxymethylnaphthalene:NAD+ oxidoreductase (EC 1.1.1.1), encoded by HFBJIN_01535.
- NAD + (2-Naphthyl)methanol <=> H+ + NADH + 2-Naphthaldehyde in the cytosol. (2-naphthyl)methanol:NAD+ oxidoreductase (EC 1.1.1.1), encoded by HFBJIN_01535.
- H+ + NADH + Chloral hydrate => H2O + NAD + Trichloroethanol in the cytosol. Trichloroethanol:NAD+ oxidoreductase (EC 1.1.1.1), encoded by HFBJIN_01535.
- H+ + NADH + Aldophosphamide <=> NAD + Alcophosphamide in the cytosol. alcophosphamide:NAD+ oxidoreductase (EC 1.1.1.1), encoded by HFBJIN_01535.
- NAD + 2-Phenyl-1,3-propanediol monocarbamate <=> H+ + NADH + 3-Carbamoyl-2-phenylpropionaldehyde in the cytosol. 2-phenyl-1,3-propanediol monocarbamate:NAD+ oxidoreductase (EC 1.1.1.1), encoded by HFBJIN_01535.
- NAD + 4-Hydroxy-5-phenyltetrahydro-1,3-oxazin-2-one <=> H+ + NADH + 5-Phenyl-1,3-oxazinane-2,4-dione in the cytosol. 4-hydroxy-5-phenyltetrahydro-1,3-oxazin-2-one:NAD+ oxidoreductase (EC 1.1.1.1), encoded by HFBJIN_01535.
- NAD + trans-3-Chloro-2-propene-1-ol <=> H+ + NADH + 3-Chloroallyl aldehyde in the cytosol. trans-3-Chloro-2-propene-1-ol:NAD+ oxidoreductase (EC 1.1.1.1), encoded by HFBJIN_01535.
- NAD + cis-3-Chloro-2-propene-1-ol <=> H+ + NADH + cis-3-Chloroallyl aldehyde in the cytosol. cis-3-Chloro-2-propene-1-ol:NAD+ oxidoreductase (EC 1.1.1.1), encoded by HFBJIN_01535.

Genes: HFBJIN_01535, HFBJIN_19080, HFBJIN_10030, HFBJIN_23140